Cardiolipin Biosynthesis CL(i-13:0/i-21:0/i-18:0/a-15:0)[rac] (SMP0486191)

Organism: Homo sapiens
Category: Metabolite Pathway / Metabolic

Description:
Cardiolipin (CL) is an important component of the inner mitochondrial membrane where it constitutes about 20% of the total lipid composition. It is essential for the optimal function of numerous enzymes that are involved in mitochondrial energy metabolism (Wikipedia). Cardiolipin biosynthesis occurs mainly in the mitochondria, but there also exists an alternative synthesis route for CDP-diacylglycerol that takes place in the endoplasmic reticulum. This second route may supplement this pathway. All membrane-localized enzymes are coloured dark green in the image. First, dihydroxyacetone phosphate (or glycerone phosphate) from glycolysis is used by the cytosolic enzyme glycerol-3-phosphate dehydrogenase [NAD(+)] to synthesize sn-glycerol 3-phosphate. Second, the mitochondrial outer membrane enzyme glycerol-3-phosphate acyltransferase esterifies an acyl-group to the sn-1 position of sn-glycerol 3-phosphate to form 1-acyl-sn-glycerol 3-phosphate (lysophosphatidic acid or LPA). Third, the enzyme 1-acyl-sn-glycerol-3-phosphate acyltransferase converts LPA into phosphatidic acid (PA or 1,2-diacyl-sn-glycerol 3-phosphate) by esterifying an acyl-group to the sn-2 position of the glycerol backbone. PA is then transferred to the inner mitochondrial membrane to continue cardiolipin synthesis. Fourth, magnesium-dependent phosphatidate cytidylyltransferase catalyzes the conversion of PA into CDP-diacylglycerol. Fifth, CDP-diacylglycerol--glycerol-3-phosphate 3-phosphatidyltransferase synthesizes phosphatidylglycerophosphate (PGP). Sixth, phosphatidylglycerophosphatase and protein-tyrosine phosphatase dephosphorylates PGP to form phosphatidylglycerol (PG). Last, cardiolipin synthase catalyzes the synthesis of cardiolipin by transferring a phosphatidyl group from a second CDP-diacylglycerol to PG. It requires a divalent metal cation cofactor.

Reactions among these elements:
1. Dihydroxyacetone phosphate + NADH => Glycerol 3-phosphate + NAD; catalysed by Glycerol-3-phosphate dehydrogenase [NAD(+)], cytoplasmic (GPD1)
2. Isotridecanoyl-CoA + Glycerol 3-phosphate => Coenzyme A + LysoPA(i-13:0/0:0); catalysed by Glycerol-3-phosphate acyltransferase (GPAM)
3. LysoPA(i-13:0/0:0) + Isoheneicosanoyl-CoA => PA(i-13:0/i-21:0) + Coenzyme A; catalysed by 1-Acyl-sn-glycerol-3-phosphate acyltransferase epsilon (AGPAT5)
4. Cytidine triphosphate + PA(i-13:0/i-21:0) => Pyrophosphate + CDP-DG(i-13:0/i-21:0); catalysed by Phosphatidate cytidylyltransferase 2 (CDS2)
5. CDP-DG(i-13:0/i-21:0) + Glycerol 3-phosphate => PGP(i-13:0/i-21:0) + Cytidine monophosphate; catalysed by CDP-diacylglycerol--glycerol-3-phosphate 3-phosphatidyltransferase, mitochondrial (PGS1)

Proteins:
Glycerol-3-phosphate dehydrogenase [NAD(+)], cytoplasmic (GPD1, P21695); 1-Acyl-sn-glycerol-3-phosphate acyltransferase epsilon (AGPAT5, Q9NUQ2); Phosphatidate cytidylyltransferase 2 (CDS2, O95674); CDP-diacylglycerol--glycerol-3-phosphate 3-phosphatidyltransferase, mitochondrial (PGS1, Q32NB8); Phosphatidylglycerophosphatase and protein-tyrosine phosphatase 1 (PTPMT1, Q8WUK0); Cardiolipin synthase (CRLS1, Q9UJA2); Glycerol-3-phosphate acyltransferase

Genes in the diagram:
GPAM

Metabolites:
CDP-DG(i-13:0/i-21:0); CDP-DG(i-18:0/a-15:0); Coenzyme A; Cytidine monophosphate; Cytidine triphosphate; Dihydroxyacetone phosphate; Glycerol 3-phosphate; Hydrogen Ion; Isoheneicosanoyl-CoA; Isotridecanoyl-CoA; LysoPA(i-13:0/0:0); NAD; NADH; PA(i-13:0/i-21:0); PG(16:0/16:0); PGP(i-13:0/i-21:0); Phosphate; Pyrophosphate; Water

References:
PMID 16678169, PMID 21173190, PMID 22409430, PMID 18238778, PMID 24549054, PMID 7772607, PMID 14702039, PMID 17974005